One subsystem of microbacterium_CSC_031_model annotated_curated (pnnl-predictive-phenomics/concerto), a genome-scale metabolic model of an organism or community that the file does not name: 3 reactions.
The model file names no subsystems; reactions are grouped by the subsystem or pathway that their identifiers have in BiGG, VMH, KEGG or MetaCyc, so a group may be only a fragment of its pathway.

1. Phenethylamine oxidase, EC 1.4.3.21, 1.4.3.22, 1.4.3.4
   H2O [cytosol] + O2 [cytosol] + Phenethylamine [C_c] → Hydrogen peroxide [C_c] + Ammonium [C_c] + Phenylacetaldehyde [C_c]

2. Phenylacetyl-CoA oxygenase/reductase
   Hydrogen [C_c] + O2 [cytosol] + Phenylacetyl-CoA [C_c] → 1,2-Dihydroxy-1,2-dihydrophenylacetyl-CoA [C_c]

3. Phenylpyruvate:oxygen oxidoreductase (hydroxylating,decarboxylating), EC 1.13.11.27
   O2 [cytosol] + Phenylpyruvate [C_c] → 2-Hydroxyphenylacetate [C_c] + CO2 [C_c]

Subsystem: Phenylalanine metabolism